Cell Envelope Biosynthesis in an organism or community that the file does not name
Subsystem of ModelinRefCondition_gtp_c (bgoli/cbmpy-dev), a genome-scale metabolic model of an organism or community that the file does not name. It holds 70 reactions.
The model file names no subsystems; reactions are grouped by the subsystem or pathway that their identifiers have in BiGG, VMH, KEGG or MetaCyc, so a group may be only a fragment of its pathway.

- L-Glutamine + D-Fructose 6-phosphate => L-Glutamate + D-Glucosamine 6-phosphate in the cytosol. glutamine-fructose-6-phosphate transaminase (EC 2.6.1.16), no gene assigned.
- D-Glucosamine 1-phosphate <=> D-Glucosamine 6-phosphate in the cytosol. phosphoglucosamine mutase (EC 5.4.2.10), no gene assigned.
- D-Glutamate <=> L-Glutamate in the cytosol. glutamate racemase (EC 5.1.1.3), no gene assigned.
- H+ + NADPH + Acetoacetyl-ACP <=> (3R)-3-Hydroxyacyl-[acyl-carrier protein] + NADP+ in the cytosol. 3-oxoacyl-[acyl-carrier-protein] reductase (n-C4_0) (EC 1.1.1.100), no gene assigned.
- (3R)-3-Hydroxyacyl-[acyl-carrier protein] => H2O + But-2-enoyl-[acyl-carrier protein] in the cytosol. 3-hydroxyacyl-[acyl-carrier-protein] dehydratase (n-C4_0) (EC 4.2.1.58), no gene assigned.
- H+ + But-2-enoyl-[acyl-carrier protein] + NADPH => NADP+ + Butyryl-ACP (n-C4_0ACP) in the cytosol. enoyl-[acyl-carrier-protein] reductase (NADPH) (n-C4_0) (EC 2.3.1.86), no gene assigned.
- H+ + Malonyl-[acyl-carrier protein] + Butyryl-ACP (n-C4_0ACP) => CO2 + 3-Oxohexanoyl-[acyl-carrier protein] + acyl carrier protein in the cytosol. 3-oxoacyl-[acyl-carrier-protein] synthase (n-C6_0) (EC 2.3.1.86), no gene assigned.
- H+ + NADPH + 3-Oxohexanoyl-[acyl-carrier protein] <=> (R)-3-Hydroxyhexanoyl-[acyl-carrier protein] + NADP+ in the cytosol. 3-oxoacyl-[acyl-carrier-protein] reductase (n-C6_0) (EC 1.1.1.100, 2.3.1.-, 2.3.1.85), no gene assigned.
- (R)-3-Hydroxyhexanoyl-[acyl-carrier protein] => H2O + trans-Hex-2-enoyl-[acyl-carrier protein] in the cytosol. 3-hydroxyacyl-[acyl-carrier-protein] dehydratase (n-C6_0) (EC 2.3.1.-, 2.3.1.85, 2.3.1.86), no gene assigned.
- H+ + trans-Hex-2-enoyl-[acyl-carrier protein] + NADPH => NADP+ + Hexanoyl-ACP (n-C6_0ACP) in the cytosol. enoyl-[acyl-carrier-protein] reductase (NADPH) (n-C6_0) (EC 2.3.1.86), no gene assigned.
- H+ + Malonyl-[acyl-carrier protein] + Hexanoyl-ACP (n-C6_0ACP) => CO2 + 3-Oxooctanoyl-[acyl-carrier protein] + acyl carrier protein in the cytosol. 3-oxoacyl-[acyl-carrier-protein] synthase (n-C8_0) (EC 2.3.1.86), no gene assigned.
- H+ + NADPH + 3-Oxooctanoyl-[acyl-carrier protein] <=> (R)-3-Hydroxyoctanoyl-[acyl-carrier protein] + NADP+ in the cytosol. 3-oxoacyl-[acyl-carrier-protein] reductase (n-C8_0) (EC 1.1.1.100, 2.3.1.-, 2.3.1.85), no gene assigned.
- (R)-3-Hydroxyoctanoyl-[acyl-carrier protein] => H2O + trans-Oct-2-enoyl-[acyl-carrier protein] in the cytosol. 3-hydroxyacyl-[acyl-carrier-protein] dehydratase (n-C8_0) (EC 2.3.1.-, 2.3.1.85, 2.3.1.86), no gene assigned.
- H+ + trans-Oct-2-enoyl-[acyl-carrier protein] + NADPH => NADP+ + Octanoyl-ACP (n-C8_0ACP) in the cytosol. enoyl-[acyl-carrier-protein] reductase (NADPH) (n-C8_0) (EC 2.3.1.86), no gene assigned.
- H+ + Malonyl-[acyl-carrier protein] + Octanoyl-ACP (n-C8_0ACP) => CO2 + 3-Oxodecanoyl-[acyl-carrier protein] + acyl carrier protein in the cytosol. 3-oxoacyl-[acyl-carrier-protein] synthase (n-C10_0) (EC 2.3.1.86), no gene assigned.
- H+ + 3-Oxodecanoyl-[acyl-carrier protein] + NADPH <=> (R)-3-Hydroxydecanoyl-[acyl-carrier protein] + NADP+ in the cytosol. 3-oxoacyl-[acyl-carrier-protein] reductase (n-C10_0) (EC 1.1.1.100, 2.3.1.-, 2.3.1.85), no gene assigned.
- (R)-3-Hydroxydecanoyl-[acyl-carrier protein] => H2O + trans-Dec-2-enoyl-[acyl-carrier protein] in the cytosol. 3-hydroxyacyl-[acyl-carrier-protein] dehydratase (n-C10_0) (EC 2.3.1.-, 2.3.1.85, 2.3.1.86), no gene assigned.
- H+ + trans-Dec-2-enoyl-[acyl-carrier protein] + NADPH => NADP+ + Decanoyl-ACP (n-C10_0ACP) in the cytosol. enoyl-[acyl-carrier-protein] reductase (NADPH) (n-C10_0) (EC 2.3.1.86), no gene assigned.
- H+ + Malonyl-[acyl-carrier protein] + Decanoyl-ACP (n-C10_0ACP) => CO2 + 3-Oxododecanoyl-[acyl-carrier protein] + acyl carrier protein in the cytosol. 3-oxoacyl-[acyl-carrier-protein] synthase (n-C12_0) (EC 2.3.1.86), no gene assigned.
- H+ + NADPH + 3-Oxododecanoyl-[acyl-carrier protein] <=> (R)-3-Hydroxydodecanoyl-[acyl-carrier protein] + NADP+ in the cytosol. 3-oxoacyl-[acyl-carrier-protein] reductase (n-C12_0) (EC 1.1.1.100, 2.3.1.-, 2.3.1.85), no gene assigned.
- (R)-3-Hydroxydodecanoyl-[acyl-carrier protein] => H2O + trans-Dodec-2-enoyl-[acyl-carrier protein] in the cytosol. 3-hydroxyacyl-[acyl-carrier-protein] dehydratase (n-C12_0) (EC 2.3.1.-, 2.3.1.85, 2.3.1.86), no gene assigned.
- H+ + trans-Dodec-2-enoyl-[acyl-carrier protein] + NADPH => NADP+ + Dodecanoyl-ACP (n-C12_0ACP) in the cytosol. enoyl-[acyl-carrier-protein] reductase (NADPH) (n-C12_0) (EC 2.3.1.86), no gene assigned.
- H+ + Malonyl-[acyl-carrier protein] + Dodecanoyl-ACP (n-C12_0ACP) => CO2 + 3-Oxotetradecanoyl-[acyl-carrier protein] + acyl carrier protein in the cytosol. 3-oxoacyl-[acyl-carrier-protein] synthase (n-C14_0) (EC 2.3.1.86), no gene assigned.
- H+ + NADPH + 3-Oxotetradecanoyl-[acyl-carrier protein] => (R)-3-Hydroxytetradecanoyl-[acyl-carrier protein] + NADP+ in the cytosol. 3-oxoacyl-[acyl-carrier-protein] reductase (n-C14_0) (EC 1.1.1.100, 2.3.1.-, 2.3.1.85), no gene assigned.
- (R)-3-Hydroxytetradecanoyl-[acyl-carrier protein] => H2O + trans-Tetradec-2-enoyl-[acyl-carrier protein] in the cytosol. 3-hydroxyacyl-[acyl-carrier-protein] dehydratase (n-C14_0) (EC 2.3.1.-, 2.3.1.85, 2.3.1.86), no gene assigned.
- H+ + trans-Tetradec-2-enoyl-[acyl-carrier protein] + NADPH => NADP+ + Myristoyl-ACP (n-C14_0ACP) in the cytosol. enoyl-[acyl-carrier-protein] reductase (NADPH) (n-C14_0) (EC 2.3.1.86), no gene assigned.
- H+ + Malonyl-[acyl-carrier protein] + Myristoyl-ACP (n-C14_0ACP) => CO2 + 3-Oxohexadecanoyl-[acyl-carrier protein] + acyl carrier protein in the cytosol. 3-oxoacyl-[acyl-carrier-protein] synthase (n-C16_0) (EC 2.3.1.86), no gene assigned.
- H+ + NADPH + 3-Oxohexadecanoyl-[acyl-carrier protein] <=> R-3-hydroxypalmitoyl-[acyl-carrier protein] + NADP+ in the cytosol. 3-oxoacyl-[acyl-carrier-protein] reductase (n-C16_0) (EC 1.1.1.100, 2.3.1.-, 2.3.1.85), no gene assigned.
- R-3-hydroxypalmitoyl-[acyl-carrier protein] => H2O + trans-Hexadec-2-enoyl-[acyl-carrier protein] in the cytosol. 3-hydroxyacyl-[acyl-carrier-protein] dehydratase (n-C16_0) (EC 2.3.1.-, 2.3.1.85, 2.3.1.86), no gene assigned.
- H+ + trans-Hexadec-2-enoyl-[acyl-carrier protein] + NADPH => NADP+ + Palmitoyl-ACP (n-C16_0ACP) in the cytosol. enoyl-[acyl-carrier-protein] reductase (NADPH) (n-C16_0) (EC 1.3.1.10), no gene assigned.
- H+ + Malonyl-[acyl-carrier protein] + Palmitoyl-ACP (n-C16_0ACP) => CO2 + 3-Oxooctadecanoyl-[acyl-carrier protein] + acyl carrier protein in the cytosol. 3-oxoacyl-[acyl-carrier-protein] synthase (n-C18_0) (EC 2.3.1.41), no gene assigned.
- H+ + NADPH + 3-Oxooctadecanoyl-[acyl-carrier protein] => (R)-3-Hydroxyoctadecanoyl-[acyl-carrier protein] + NADP+ in the cytosol. 3-oxoacyl-[acyl-carrier-protein] reductase (n-C18_0) (EC 1.1.1.100), no gene assigned.
- (R)-3-Hydroxyoctadecanoyl-[acyl-carrier protein] => H2O + trans-octadec-2-enoyl-[acyl-carrier protein] in the cytosol. 3-hydroxyacyl-[acyl-carrier-protein] dehydratase (n-C18_0) (EC 2.3.1.-, 4.2.1.-, 4.2.1.61), no gene assigned.
- H+ + trans-octadec-2-enoyl-[acyl-carrier protein] + NADPH => NADP+ + Octadecanoyl-ACP (n-C18_0ACP) in the cytosol. enoyl-[acyl-carrier-protein] reductase (NADPH) (n-C18_0) (EC 1.3.1.10), no gene assigned.
- trans-Dec-2-enoyl-[acyl-carrier protein] <=> cis-dec-3-enoyl-[acyl-carrier protein] (n-C10_1) in the cytosol. trans-2-decenoyl-ACP isomerase, no gene assigned.
- H+ + Malonyl-[acyl-carrier protein] + cis-dec-3-enoyl-[acyl-carrier protein] (n-C10_1) => CO2 + 3-oxo-cis-dodec-5-enoyl-[acyl-carrier protein] + acyl carrier protein in the cytosol. 3-oxoacyl-[acyl-carrier-protein] synthase (n-C12_1) (EC 2.3.1.41), no gene assigned.
- H+ + NADPH + 3-oxo-cis-dodec-5-enoyl-[acyl-carrier protein] => (R)-3-hydroxy-cis-dodec-5-enoyl-[acyl-carrier protein] + NADP+ in the cytosol. 3-oxoacyl-[acyl-carrier-protein] reductase (n-C12_1) (EC 1.1.1.100), no gene assigned.
- (R)-3-hydroxy-cis-dodec-5-enoyl-[acyl-carrier protein] => H2O + trans-3-cis-5-dodecenoyl-[acyl-carrier protein] in the cytosol. 3-hydroxyacyl-[acyl-carrier-protein] dehydratase (n-C12_1) (EC 4.2.1.61), no gene assigned.
- H+ + trans-3-cis-5-dodecenoyl-[acyl-carrier protein] + NADPH => NADP+ + cis-dodec-5-enoyl-[acyl-carrier protein] (n-C12_1) in the cytosol. enoyl-[acyl-carrier-protein] reductase (NADPH) (n-C12_1) (EC 1.3.1.10), no gene assigned.
- H+ + Malonyl-[acyl-carrier protein] + cis-dodec-5-enoyl-[acyl-carrier protein] (n-C12_1) => CO2 + 3-oxo-cis-myristol-7-eoyl-[acyl-carrier protein] + acyl carrier protein in the cytosol. 3-oxoacyl-[acyl-carrier-protein] synthase (n-C14_1) (EC 2.3.1.41), no gene assigned.
- H+ + NADPH + 3-oxo-cis-myristol-7-eoyl-[acyl-carrier protein] => (R)-3-hydroxy-cis-myristol-7-eoyl-[acyl-carrier protein] + NADP+ in the cytosol. 3-oxoacyl-[acyl-carrier-protein] reductase (n-C14_1) (EC 1.1.1.100), no gene assigned.
- (R)-3-hydroxy-cis-myristol-7-eoyl-[acyl-carrier protein] => H2O + trans-3-cis-7-myristoleoyl-[acyl-carrier protein] in the cytosol. 3-hydroxyacyl-[acyl-carrier-protein] dehydratase (n-C14_1) (EC 4.2.1.61), no gene assigned.
- H+ + trans-3-cis-7-myristoleoyl-[acyl-carrier protein] + NADPH => NADP+ + cis-tetradec-7-enoyl-[acyl-carrier protein] (n-C14_1) in the cytosol. enoyl-[acyl-carrier-protein] reductase (NADPH) (n-C14_1) (EC 1.3.1.10), no gene assigned.
- H+ + Malonyl-[acyl-carrier protein] + cis-tetradec-7-enoyl-[acyl-carrier protein] (n-C14_1) => CO2 + 3-oxo-cis-palm-9-eoyl-[acyl-carrier protein] + acyl carrier protein in the cytosol. 3-oxoacyl-[acyl-carrier-protein] synthase (n-C16_1) (EC 2.3.1.41), no gene assigned.
- H+ + NADPH + 3-oxo-cis-palm-9-eoyl-[acyl-carrier protein] => (R)-3-hydroxy-cis-palm-9-eoyl-[acyl-carrier protein] + NADP+ in the cytosol. 3-oxoacyl-[acyl-carrier-protein] reductase (n-C16_1) (EC 1.1.1.100), no gene assigned.
- (R)-3-hydroxy-cis-palm-9-eoyl-[acyl-carrier protein] => H2O + trans-3-cis-9-palmitoleoyl-[acyl-carrier protein] in the cytosol. 3-hydroxyacyl-[acyl-carrier-protein] dehydratase (n-C16_1) (EC 4.2.1.61), no gene assigned.
- H+ + trans-3-cis-9-palmitoleoyl-[acyl-carrier protein] + NADPH => NADP+ + cis-hexadec-9-enoyl-[acyl-carrier protein] (n-C16_1) in the cytosol. enoyl-[acyl-carrier-protein] reductase (NADPH) (n-C16_1) (EC 1.3.1.10), no gene assigned.
- H+ + Malonyl-[acyl-carrier protein] + cis-hexadec-9-enoyl-[acyl-carrier protein] (n-C16_1) => CO2 + 3-oxo-cis-vacc-11-enoyl-[acyl-carrier protein] + acyl carrier protein in the cytosol. 3-oxoacyl-[acyl-carrier-protein] synthase (n-C18_1) (EC 2.3.1.179), no gene assigned.
- H+ + NADPH + 3-oxo-cis-vacc-11-enoyl-[acyl-carrier protein] => (R)-3-hydroxy-cis-vacc-11-enoyl-[acyl-carrier protein] + NADP+ in the cytosol. 3-oxoacyl-[acyl-carrier-protein] reductase (n-C18_1) (EC 1.1.1.100), no gene assigned.
- (R)-3-hydroxy-cis-vacc-11-enoyl-[acyl-carrier protein] => H2O + trans-3-cis-11-vacceoyl-[acyl-carrier protein] in the cytosol. 3-hydroxyacyl-[acyl-carrier-protein] dehydratase (n-C18_1) (EC 4.2.1.61), no gene assigned.
- H+ + trans-3-cis-11-vacceoyl-[acyl-carrier protein] + NADPH => NADP+ + cis-octadec-11-enoyl-[acyl-carrier protein] (n-C18_1) in the cytosol. enoyl-[acyl-carrier-protein] reductase (NADPH) (n-C18_1) (EC 1.3.1.10), no gene assigned.
- ATP + 2 D-Alanine <=> ADP + H+ + Phosphate + D-Alanyl-D-alanine in the cytosol. D-alanine-D-alanine ligase (reversible) (EC 6.3.2.4), no gene assigned.
- ATP + D-Alanyl-D-alanine + UDP-N-acetylmuramoyl-L-alanyl-D-gamma-glutamyl-meso-2,6-diaminopimelate => ADP + H+ + Phosphate + UDP-N-acetylmuramoyl-L-alanyl-D-glutamyl-meso-2,6-diaminopimeloyl-D-alanyl-D-alanine in the cytosol. UDP-N-acetylmuramoyl-L-alanyl-D-glutamyl-meso-2,6-diaminopimeloyl-D-alanyl-D-alanine synthetase (EC 6.3.2.10), no gene assigned.
- Undecaprenyl phosphate + UDP-N-acetylmuramoyl-L-alanyl-D-glutamyl-meso-2,6-diaminopimeloyl-D-alanyl-D-alanine => UMP + Undecaprenyl-diphospho-N-acetylmuramoyl-L-alanyl-D-glutamyl-meso-2,6-diaminopimeloyl-D-alanyl-D-alanine in the cytosol. phospho-N-acetylmuramoyl-pentapeptide-transferase (meso-2,6-diaminopimelate) (EC 2.7.8.13), no gene assigned.
- Undecaprenyl-diphospho-N-acetylmuramoyl-L-alanyl-D-glutamyl-meso-2,6-diaminopimeloyl-D-alanyl-D-alanine + UDP-N-acetyl-D-glucosamine => H+ + UDP + Undecaprenyl-diphospho-N-acetylmuramoyl-(N-acetylglucosamine)-L-ala-D-glu-meso-2,6-diaminopimeloyl-D-ala-D-ala in the cytosol. UDP-N-acetylglucosamine-N-acetylmuramyl-(pentapeptide)pyrophosphoryl-undecaprenol N-acetylglucosamine transferase (EC 2.4.1.227), no gene assigned.
- H+ + GDP + D-Mannose 1-phosphate => Phosphate + GDP-D-mannose in the cytosol. mannose-1-phosphate guanylyltransferase(GDP) (EC 2.7.7.22), no gene assigned.
- GDP-D-mannose => H2O + GDP-4-dehydro-6-deoxy-D-mannose in the cytosol. GDP-D-mannose dehydratase (EC 4.2.1.47), no gene assigned.
- H2O + Undecaprenyl diphosphate => H+ + Phosphate + Undecaprenyl phosphate in the cytosol. undecaprenyl-diphosphatase, no gene assigned.
- H+ + dTTP + D-Glucose 1-phosphate => Diphosphate + dTDPglucose in the cytosol. glucose-1-phosphate thymidylyltransferase (EC 2.7.7.24), no gene assigned.
- dTDPglucose => H2O + dTDP-4-dehydro-6-deoxy-D-glucose in the cytosol. dTDPglucose 4,6-dehydratase (EC 4.2.1.46), no gene assigned.
- dTDP-4-dehydro-6-deoxy-D-glucose => dTDP-4-dehydro-6-deoxy-L-mannose in the cytosol. dTDP-4-dehydrorhamnose 3,5-epimerase (EC 5.1.3.13), no gene assigned.
- H+ + NADPH + dTDP-4-dehydro-6-deoxy-L-mannose => NADP+ + dTDP-L-rhamnose in the cytosol. dTDP-4-dehydrorhamnose reductase (EC 1.1.1.133), no gene assigned.
- H2O + 1D-myo-Inositol 1-phosphate => Phosphate + myo-Inositol in the cytosol. myo-inositol 1-phosphatase (EC 3.1.3.25), no gene assigned.
- Acetyl-CoA + D-Glucosamine 1-phosphate => H+ + CoA + N-Acetyl-D-glucosamine 1-phosphate in the cytosol. glucosamine-1-phosphate N-acetyltransferase (EC 2.3.1.157, 2.3.1.4), no gene assigned.
- H+ + UTP + N-Acetyl-D-glucosamine 1-phosphate => Diphosphate + UDP-N-acetyl-D-glucosamine in the cytosol. UDP-N-acetylglucosamine diphosphorylase (EC 2.7.7.23), no gene assigned.
- Phosphoenolpyruvate + UDP-N-acetyl-D-glucosamine => Phosphate + UDP-N-acetyl-3-O-(1-carboxyvinyl)-D-glucosamine in the cytosol. UDP-N-acetylglucosamine 1-carboxyvinyltransferase (EC 2.5.1.7), no gene assigned.
- H+ + NADPH + UDP-N-acetyl-3-O-(1-carboxyvinyl)-D-glucosamine => NADP+ + UDP-N-acetylmuramate in the cytosol. UDP-N-acetylenolpyruvoylglucosamine reductase (EC 1.3.1.98), no gene assigned.
- ATP + L-Alanine + UDP-N-acetylmuramate => ADP + H+ + Phosphate + UDP-N-acetylmuramoyl-L-alanine in the cytosol. UDP-N-acetylmuramoyl-L-alanine synthetase (EC 6.3.2.8), no gene assigned.
- ATP + D-Glutamate + UDP-N-acetylmuramoyl-L-alanine => ADP + H+ + Phosphate + UDP-N-acetylmuramoyl-L-alanyl-D-glutamate in the cytosol. UDP-N-acetylmuramoyl-L-alanyl-D-glutamate synthetase (EC 6.3.2.9), no gene assigned.
- ATP + meso-2,6-Diaminoheptanedioate + UDP-N-acetylmuramoyl-L-alanyl-D-glutamate => ADP + H+ + Phosphate + UDP-N-acetylmuramoyl-L-alanyl-D-gamma-glutamyl-meso-2,6-diaminopimelate in the cytosol. UDP-N-acetylmuramoyl-L-alanyl-D-glutamyl-meso-2,6-diaminopimelate synthetase (EC 6.3.2.13), no gene assigned.